# Cardiolipin Biosynthesis CL(i-16:0/17:0/17:0/a-17:0) (SMP0692050)

Organism: Rattus norvegicus
Category: Metabolite Pathway / Metabolic
Propagated by homology from SMP0237811

## Summary
Cardiolipin (CL) is an important component of the inner mitochondrial membrane where it constitutes about 20% of the total lipid composition. It is essential for the optimal function of numerous enzymes that are involved in mitochondrial energy metabolism (Wikipedia). Cardiolipin biosynthesis occurs mainly in the mitochondria, but there also exists an alternative synthesis route for CDP-diacylglycerol that takes place in the endoplasmic reticulum. This second route may supplement this pathway. All membrane-localized enzymes are coloured dark green in the image. First, dihydroxyacetone phosphate (or glycerone phosphate) from glycolysis is used by the cytosolic enzyme glycerol-3-phosphate dehydrogenase [NAD(+)] to synthesize sn-glycerol 3-phosphate. Second, the mitochondrial outer membrane enzyme glycerol-3-phosphate acyltransferase esterifies an acyl-group to the sn-1 position of sn-glycerol 3-phosphate to form 1-acyl-sn-glycerol 3-phosphate (lysophosphatidic acid or LPA). Third, the enzyme 1-acyl-sn-glycerol-3-phosphate acyltransferase converts LPA into phosphatidic acid (PA or 1,2-diacyl-sn-glycerol 3-phosphate) by esterifying an acyl-group to the sn-2 position of the glycerol backbone. PA is then transferred to the inner mitochondrial membrane to continue cardiolipin synthesis. Fourth, magnesium-dependent phosphatidate cytidylyltransferase catalyzes the conversion of PA into CDP-diacylglycerol. Fifth, CDP-diacylglycerol--glycerol-3-phosphate 3-phosphatidyltransferase synthesizes phosphatidylglycerophosphate (PGP). Sixth, phosphatidylglycerophosphatase and protein-tyrosine phosphatase dephosphorylates PGP to form phosphatidylglycerol (PG). Last, cardiolipin synthase catalyzes the synthesis of cardiolipin by transferring a phosphatidyl group from a second CDP-diacylglycerol to PG. It requires a divalent metal cation cofactor.

## References
PMID 15057822, PMID 22673903, PMID 15489334, PMID 15632090